Transport reactions in Homo sapiens (part 16 of 20)
Subsystem of blankName (saracardoso/Metabolic_Models), a genome-scale metabolic model of Homo sapiens. It holds 4034 reactions and 586 genes.

reaction | equation | compartment | EC | gene rule | PMID
Transport of ValVal, Extracellular | H+ [extracellular] + Valyl-Valine [extracellular] → H+ [cytosol] + Valyl-Valine [cytosol] | several | - | SLC15A1 or SLC15A2 | - Closed in the default model.
Transport of TrpGlyAsp, Extracellular | H+ [extracellular] + Tryptophanyl-Glycyl-Aspartate [extracellular] → H+ [cytosol] + Tryptophanyl-Glycyl-Aspartate [cytosol] | several | - | SLC15A1 or SLC15A2 | - Closed in the default model.
Transport of 1-Gamma-Linolenoyl-Cholesterol, Cholesterol-Ester (18:3, Delta 6, 9, 12) | 1-Gamma-Linolenoyl-Cholesterol, Cholesterol-Ester (18:3, Delta 6, 9, 12) [extracellular] → 1-Gamma-Linolenoyl-Cholesterol, Cholesterol-Ester (18:3, Delta 6, 9, 12) [cytosol] | several | - | - | - Closed in the default model.
Intracellular Transport of 1-Gamma-Linolenoyl-Cholesterol, Cholesterol-Ester (18:3, Delta 6, 9, 12) | 1-Gamma-Linolenoyl-Cholesterol, Cholesterol-Ester (18:3, Delta 6, 9, 12) [cytosol] → 1-Gamma-Linolenoyl-Cholesterol, Cholesterol-Ester (18:3, Delta 6, 9, 12) [lysosome] | several | - | - | - Closed in the default model.
Transport of 1-Gamma-Linolenoyl-Cholesterol, Cholesterol-Ester (18:2, Delta 9, 12) | 1-Linoleoyl-Cholesterol, Cholesterol-Ester (18:2, Delta 9, 12) [extracellular] → 1-Linoleoyl-Cholesterol, Cholesterol-Ester (18:2, Delta 9, 12) [cytosol] | several | - | - | - Closed in the default model.
Intracellular Transport of 1-Linoleoyl-Cholesterol, Cholesterol-Ester (18:2, Delta 9, 12) | 1-Linoleoyl-Cholesterol, Cholesterol-Ester (18:2, Delta 9, 12) [cytosol] → 1-Linoleoyl-Cholesterol, Cholesterol-Ester (18:2, Delta 9, 12) [lysosome] | several | - | - | - Closed in the default model.
Transport of 1-Vaccenoyl-Cholesterol, Cholesterol-Ester (18:1, Delta 11) | 1-Vaccenoyl-Cholesterol, Cholesterol-Ester (18:1, Delta 11) [extracellular] → 1-Vaccenoyl-Cholesterol, Cholesterol-Ester (18:1, Delta 11) [cytosol] | several | - | - | - Closed in the default model.
Intracellular Transport of 1-Vaccenoyl-Cholesterol, Cholesterol-Ester (18:1, Delta 11) | 1-Vaccenoyl-Cholesterol, Cholesterol-Ester (18:1, Delta 11) [cytosol] → 1-Vaccenoyl-Cholesterol, Cholesterol-Ester (18:1, Delta 11) [lysosome] | several | - | - | - Closed in the default model.
Transport of 1-Timnodnoyl-Cholesterol, Cholesterol-Ester (20:5, Delta 5, 8, 11, 14, 17) | 1-Timnodnoyl-Cholesterol, Cholesterol-Ester (20:5, Delta 5,8,11,14,17) [extracellular] → 1-Timnodnoyl-Cholesterol, Cholesterol-Ester (20:5, Delta 5,8,11,14,17) [cytosol] | several | - | - | - Closed in the default model.
Intracellular Transport of 1-Timnodnoyl-Cholesterol, Cholesterol-Ester (20:5, Delta 5, 8, 11, 14, 17) | 1-Timnodnoyl-Cholesterol, Cholesterol-Ester (20:5, Delta 5,8,11,14,17) [cytosol] → 1-Timnodnoyl-Cholesterol, Cholesterol-Ester (20:5, Delta 5,8,11,14,17) [lysosome] | several | - | - | - Closed in the default model.
Transport of Cholesteryl Arachidonate, Cholesterol-Ester (20:4, Delta 5, 8, 11, 14) | Cholesteryl Arachidonate, Cholesterol-Ester (20:4, Delta 5,8,11,14) [extracellular] → Cholesteryl Arachidonate, Cholesterol-Ester (20:4, Delta 5,8,11,14) [cytosol] | several | - | - | - Closed in the default model.
Intracellular Transport of Cholesteryl Arachidonate, Cholesterol-Ester (20:4, Delta 5, 8, 11, 14) | Cholesteryl Arachidonate, Cholesterol-Ester (20:4, Delta 5,8,11,14) [cytosol] → Cholesteryl Arachidonate, Cholesterol-Ester (20:4, Delta 5,8,11,14) [lysosome] | several | - | - | - Closed in the default model.
Transport of Cholesteryl Docosahexanoate, Cholesterol-Ester (22:6, Delta 4, 7, 10, 13, 16, 19) | Cholesteryl Docosahexanoate, Cholesterol-Ester (22:6, Delta 4,7,10,13,16,19) [extracellular] → Cholesteryl Docosahexanoate, Cholesterol-Ester (22:6, Delta 4,7,10,13,16,19) [cytosol] | several | - | - | - Closed in the default model.
Intracellular Transport of Cholesteryl Docosahexanoate, Cholesterol-Ester (22:6, Delta 4, 7, 10, 13, 16, 19) | Cholesteryl Docosahexanoate, Cholesterol-Ester (22:6, Delta 4,7,10,13,16,19) [cytosol] → Cholesteryl Docosahexanoate, Cholesterol-Ester (22:6, Delta 4,7,10,13,16,19) [lysosome] | several | - | - | - Closed in the default model.
Transport of 3-Hydroxy Butyryl Carnitine | 3-Hydroxy Butyryl Carnitine [extracellular] ⇌ 3-Hydroxy Butyryl Carnitine [cytosol] | several | - | - | -
Transport of 3-Hydroxydodecanoylcarnitine | 3-Hydroxydodecanoylcarnitine [extracellular] ⇌ 3-Hydroxydodecanoylcarnitine [cytosol] | several | - | - | -
Transport of 3-Hydroxydecanoylcarnitine | 3-Hydroxydecanoylcarnitine [extracellular] ⇌ 3-Hydroxydecanoylcarnitine [cytosol] | several | - | - | -
Transport of 3-Hydroxyhexadecenoylcarnitine | 3-Hydroxyhexadecenoylcarnitine [extracellular] ⇌ 3-Hydroxyhexadecenoylcarnitine [cytosol] | several | - | - | -
Transport of 3-Hydroxyhexadecanoylcarnitine | 3-Hydroxyhexadecanoylcarnitine [extracellular] ⇌ 3-Hydroxyhexadecanoylcarnitine [cytosol] | several | - | - | -
Transport of 3-Hydroxy-Isovaleryl Carnitine | 3-Hydroxy-Isovaleryl Carnitine [extracellular] ⇌ 3-Hydroxy-Isovaleryl Carnitine [cytosol] | several | - | - | -
Transport of 3-Hydroxyoctadecadienoylcarnitine | 3-Hydroxyoctadecadienoylcarnitine [extracellular] ⇌ 3-Hydroxyoctadecadienoylcarnitine [cytosol] | several | - | - | -
Transport of 3-Hydroxyoctadecanoyl Carnitine | 3-Hydroxyoctadecanoyl Carnitine [extracellular] ⇌ 3-Hydroxyoctadecanoyl Carnitine [cytosol] | several | - | - | -
Transport of 3-Hydroxy-Octadecenoyl Carnitine | 3-Hydroxy-Octadecenoyl Carnitine [extracellular] → 3-Hydroxy-Octadecenoyl Carnitine [cytosol] | several | - | - | - Closed in the default model.
Transport of 3-Hydroxy-Tetradecanoyl Carnitine | 3-Hydroxy-Tetradecanoyl Carnitine [extracellular] ⇌ 3-Hydroxy-Tetradecanoyl Carnitine [cytosol] | several | - | - | -
Transport of 3-Hydroxy Tetradecenoyl-7-Carnitine | 3-Hydroxy Tetradecenoyl-7-Carnitine [extracellular] ⇌ 3-Hydroxy Tetradecenoyl-7-Carnitine [cytosol] | several | - | - | -
Transport of 3-Hydroxy Trans7, 10-Hexadecadienoyl Carnitine | 3-Hydroxy Trans7,10-Hexadecadienoyl Carnitine [extracellular] ⇌ 3-Hydroxy Trans7,10-Hexadecadienoyl Carnitine [cytosol] | several | - | - | -
Transport of 3-Hydroxy Trans5, 8Tetradecadienoyl Carnitine | 3-Hydroxy Trans5,8Tetradecadienoyl Carnitine [extracellular] ⇌ 3-Hydroxy Trans5,8Tetradecadienoyl Carnitine [cytosol] | several | - | - | -
Transport of Decenoyl Carnitine | Decenoyl Carnitine [extracellular] → Decenoyl Carnitine [cytosol] | several | - | - | - Closed in the default model.
Transport of Decanoyl Carnitine | Decanoyl Carnitine [extracellular] ⇌ Decanoyl Carnitine [cytosol] | several | - | - | -
Transport of Sebacoyl Carnitine | Sebacoyl Carnitine [extracellular] ⇌ Sebacoyl Carnitine [cytosol] | several | - | - | -
Transport of Dodecanedioyl Carnitine | Dodecanedioyl Carnitine [extracellular] ⇌ Dodecanedioyl Carnitine [cytosol] | several | - | - | -
Transport of Hexadecanedioic Acid Mono-L-Carnitine Ester | Hexadecanedioic Acid Mono-L-Carnitine Ester [extracellular] ⇌ Hexadecanedioic Acid Mono-L-Carnitine Ester [cytosol] | several | - | - | -
Transport of Malonyl Carnitine | Malonyl Carnitine [extracellular] ⇌ Malonyl Carnitine [cytosol] | several | - | - | -
Transport of Succinyl Carnitine | Succinyl Carnitine [extracellular] ⇌ Succinyl Carnitine [cytosol] | several | - | - | -
Transport of Tiglyl Carnitine | Tiglyl Carnitine [extracellular] ⇌ Tiglyl Carnitine [cytosol] | several | - | - | -
Transport of Glutaryl Carnitine | Glutaryl Carnitine [extracellular] ⇌ Glutaryl Carnitine [cytosol] | several | - | - | -
Transport of Adipoyl Carnitine | Adipoyl Carnitine [extracellular] ⇌ Adipoyl Carnitine [cytosol] | several | - | - | -
Transport of Octenoyl Carnitine | Octenoyl Carnitine [extracellular] → Octenoyl Carnitine [cytosol] | several | - | - | - Closed in the default model.
Transport of Octanoyl Carnitine | L-octanoylcarnitine [extracellular] ⇌ L-octanoylcarnitine [cytosol] | several | - | - | -
Transport of Suberyl Carnitine | Suberyl Carnitine [extracellular] ⇌ Suberyl Carnitine [cytosol] | several | - | - | -
Transport of Lauroyl Carnitine | Lauroyl Carnitine [extracellular] ⇌ Lauroyl Carnitine [cytosol] | several | - | - | -
Transport of Dodecenoyl Carnitine | Dodecenoyl Carnitine [extracellular] → Dodecenoyl Carnitine [cytosol] | several | - | - | - Closed in the default model.
Transport of Decadienoyl Carnitine | Decadienoyl Carnitine [extracellular] → Decadienoyl Carnitine [cytosol] | several | - | - | - Closed in the default model.
Transport of Isovaleryl Carnitine | Isovaleryl Carnitine [extracellular] ⇌ Isovaleryl Carnitine [cytosol] | several | - | - | -
Transport of Tetradecadienoyl Carnitine | Tetradecadienoyl Carnitine [extracellular] → Tetradecadienoyl Carnitine [cytosol] | several | - | - | - Closed in the default model.
Transport of Tetradecenoyl Carnitine | Tetradecenoyl Carnitine [extracellular] → Tetradecenoyl Carnitine [cytosol] | several | - | - | - Closed in the default model.
Intracellular Transport for Benzoyl-Glycine | hippurate [mitochondria] ⇌ hippurate [cytosol] | several | - | - | -
Transport of Hippurate (Benzoylglycine), Extracellular | hippurate [cytosol] ⇌ hippurate [extracellular] | several | - | - | -
Transport of Phenylacetylglycine, Mitochondrial | phenylacetylglycine [mitochondria] → phenylacetylglycine [cytosol] | several | - | - | - Closed in the default model.
Transport of phenylacetylglycine | phenylacetylglycine [cytosol] → phenylacetylglycine [extracellular] | several | - | - | 19072164 Closed in the default model.
Transport of Hexanoate (N-C6:0), Mitochondrial | Hexanoate (N-C6:0) [mitochondria] → Hexanoate (N-C6:0) [cytosol] | several | - | - | - Closed in the default model.
Transport of Hexanoate (N-C6:0), Extracellular | Hexanoate (N-C6:0) [cytosol] → Hexanoate (N-C6:0) [extracellular] | several | - | - | - Closed in the default model.
Transport of Hexanoate (N-C6:0), Peroxisome | Hexanoate (N-C6:0) [peroxisome] → Hexanoate (N-C6:0) [cytosol] | several | - | - | - Closed in the default model.
Intracellular Transport of Pacald | phenylacetaldehyde [cytosol] → phenylacetaldehyde [mitochondria] | several | - | - | - Closed in the default model.
Transport of Homocystine | L-Homocystine [cytosol] ⇌ L-Homocystine [extracellular] | several | - | - | -
3-Methoxytyramine Secretion via Secretory Vesicle (ATP Driven) | 3 3-methoxytyramine [cytosol] + 2 ATP [cytosol] + 2 H2O [cytosol] → 2 ADP [cytosol] + 2 H+ [cytosol] + 2 Pi [cytosol] + 3 3-methoxytyramine [extracellular] | several | - | - | 21749716
Homocysteine Transport, Extracellular | homocysteine [extracellular] ⇌ homocysteine [cytosol] | several | - | - | 21749716
Proton Diffusion | H+ [extracellular] → H+ [cytosol] | several | - | - | 21749716 Closed in the default model.
Thiamine Monophosphate Transport (Passive - Red Blood Cell) | thiamin-P [extracellular] → thiamin-P [cytosol] | several | - | - | 21749716 Closed in the default model.
Core4 (Mucin O-Glycan) Export | core 4 [Golgi apparatus] → core 4 [extracellular] | several | - | - | 25901891 Closed in the default model.
Core5 (Mucin O-Glycan) Export | core 5 [Golgi apparatus] → core 5 [extracellular] | several | - | - | 25901891 Closed in the default model.
Core7 (Mucin O-Glycan) Export | core 7 [Golgi apparatus] → core 7 [extracellular] | several | - | - | 25901891 Closed in the default model.
Core8 (Mucin O-Glycan) Export | core 8 [Golgi apparatus] → core 8 [extracellular] | several | - | - | 25901891 Closed in the default model.
Dst_Antigen (Mucin O-Glycan) Export | disialyl-T antigen [Golgi apparatus] → disialyl-T antigen [extracellular] | several | - | - | 25901891 Closed in the default model.
De-Fuc Form of Pa6 (W/O Peptide Linkage) Transport, Lysosome to Extracellular | de-Fuc form of PA6 (wo peptide linkage) [extracellular] → de-Fuc form of PA6 (wo peptide linkage) [cytosol] | several | - | - | 25901891 Closed in the default model.
Stn_Antigen (Mucin O-Glycan) Export | sialyl-Tn antigen [Golgi apparatus] → sialyl-Tn antigen [extracellular] | several | - | - | 25901891
Transport of F1Alpha, Lysosomal | F1alpha [extracellular] ⇌ F1alpha [lysosome] | several | 6.2.1.2 | - | -
Transport of F1Alpha, Golgi Apparatus | F1alpha [extracellular] → F1alpha [Golgi apparatus] | several | - | - | - Closed in the default model.
MAR08259 | F1alpha [Golgi apparatus] → F1alpha [lysosome] | several | - | - | - Closed in the default model.
Transport of gncore  1, Golgi Apparatus | glcnac-alpha-1,4-core 1 [Golgi apparatus] → glcnac-alpha-1,4-core 1 [cytosol] | several | - | - | - Closed in the default model.
Extracellular Transport of gncore  1 | glcnac-alpha-1,4-core 1 [cytosol] → glcnac-alpha-1,4-core 1 [extracellular] | several | - | - | - Closed in the default model.
Transport of 3-(4-Hydroxyphenyl)Lactate, Mitochondrial | 4-hydroxyphenyllactate [cytosol] + H+ [cytosol] → H+ [mitochondria] + 4-hydroxyphenyllactate [mitochondria] | several | - | - | - Closed in the default model.
Transport of 3-Hydroxy-Isobutyrate, Mitochondrial | 3-hydroxyisobutyrate [mitochondria] → 3-hydroxyisobutyrate [cytosol] | several | - | - | -
Transport of 3-Hydroxy-2-Methylpropanoate, Diffusion | 3-hydroxyisobutyrate [cytosol] ⇌ 3-hydroxyisobutyrate [extracellular] | several | 3.1.1.4 | - | -
Transport of 3-Hydroxypropionate, Mitochondrial | hydracrylate [cytosol] ⇌ hydracrylate [mitochondria] | several | - | - | -
Transport of N-Acetyl-L-Glutamate, Mitochondrial | N-acetyl-L-glutamate [cytosol] → N-acetyl-L-glutamate [mitochondria] | several | 6.2.1.2 | - | - Closed in the default model.
Transport of L-Homoserine, Mitochondrial | homoserine [mitochondria] → homoserine [cytosol] | several | - | - | - Closed in the default model.
Transport of Phosphatidyl Glycerol Phosphate, Mitochondrial | PGP-CL pool [mitochondria] → PGP-CL pool [cytosol] | several | 6.2.1.2 | - | - Closed in the default model.
Transport of O-Methylhippurate, Extracellular | O-methylhippurate [cytosol] → O-methylhippurate [extracellular] | several | - | - | 4436409 Closed in the default model.
Transport of Prostaglandin E2, Mitochondrial | prostaglandin E2 [mitochondria] → prostaglandin E2 [cytosol] | several | - | - | - Closed in the default model.
Transport of 5Alpha-Cholest-7-En-3Beta-Ol, Endoplasmatic Reticulum | lathosterol [cytosol] ⇌ lathosterol [endoplasmic reticulum] | several | - | - | -
Transport of Phosphatidylglycerol, Endoplasmatic Reticulum | PG-CL pool [mitochondria] → PG-CL pool [cytosol] | several | - | - | - Closed in the default model.
Phosphatidylglycerol Transport | PG-CL pool [extracellular] ⇌ PG-CL pool [cytosol] | several | 3.1.3.18 | - | 2164460, 6290284
Phosphatidylglycerol Transport by ABCa3 | ATP [cytosol] + H2O [cytosol] + PG-CL pool [cytosol] → ADP [cytosol] + H+ [cytosol] + Pi [cytosol] + PG-CL pool [extracellular] | several | - | ABCA3 | -
Transport of Phosphorylase-Limit Dextrin | glycogenin G4G4 [cytosol] → glycogenin G4G4 [extracellular] | several | - | - | - Closed in the default model.
Transport of 3Alpha, 7Alpha-Dihydroxy-5Beta-Cholestanate, Active Transport | 3alpha,7alpha-dihydroxy-5beta-cholestanate [cytosol] + ATP [cytosol] + H2O [cytosol] → ADP [cytosol] + H+ [cytosol] + Pi [cytosol] + 3alpha,7alpha-dihydroxy-5beta-cholestanate [extracellular] | several | - | ABCB11 or ABCC3 or ABCC11 | 19498215 Closed in the default model.
Transport of 3Alpha, 7Alpha-Dihydroxy-5Beta-Cholestanate, Sodium Symport | 3alpha,7alpha-dihydroxy-5beta-cholestanate [cytosol] + Na+ [cytosol] ⇌ Na+ [extracellular] + 3alpha,7alpha-dihydroxy-5beta-cholestanate [extracellular] | several | - | SLC10A1 | 19498215
Transport of 3Alpha, 7Alpha, 12Alpha-Trihydroxy-5Beta-Cholestanoate, Active Transport | 3alpha,7alpha,12alpha-trihydroxy-5beta-cholestanate [cytosol] + ATP [cytosol] + H2O [cytosol] → ADP [cytosol] + H+ [cytosol] + Pi [cytosol] + 3alpha,7alpha,12alpha-trihydroxy-5beta-cholestanate [extracellular] | several | - | ABCB11 or ABCC3 or ABCC11 | 19498215 Closed in the default model.
Transport of 3Alpha, 7Alpha, 12Alpha-Trihydroxy-5Beta-Cholestanoate, Sodium Symport | 3alpha,7alpha,12alpha-trihydroxy-5beta-cholestanate [cytosol] + Na+ [cytosol] ⇌ Na+ [extracellular] + 3alpha,7alpha,12alpha-trihydroxy-5beta-cholestanate [extracellular] | several | - | SLC10A1 | 19498215
Transport of 5Beta-Cholestane-3Alpha, 7Alpha, 26-Triol, Active Transport | 5beta-cholestane-3alpha,7alpha,26-triol [cytosol] + ATP [cytosol] + H2O [cytosol] → ADP [cytosol] + H+ [cytosol] + Pi [cytosol] + 5beta-cholestane-3alpha,7alpha,26-triol [extracellular] | several | - | ABCB11 or ABCC3 or ABCC11 | 19498215 Closed in the default model.
Transport of 5Beta-Cholestane-3Alpha, 7Alpha, 26-Triol, Sodium Symport | 5beta-cholestane-3alpha,7alpha,26-triol [cytosol] + Na+ [cytosol] → Na+ [extracellular] + 5beta-cholestane-3alpha,7alpha,26-triol [extracellular] | several | - | SLC10A1 | 19498215 Closed in the default model.
Transport of 7-Ketolithocholate, Active Transport | ATP [cytosol] + H2O [cytosol] + 7-Ketolithocholate [cytosol] → ADP [cytosol] + H+ [cytosol] + Pi [cytosol] + 7-Ketolithocholate [extracellular] | several | - | ABCB11 or ABCC3 or ABCC11 | 19498215 Closed in the default model.
Transport of 7-Ketolithocholate, Sodium Symport | Na+ [cytosol] + 7-Ketolithocholate [cytosol] ⇌ Na+ [extracellular] + 7-Ketolithocholate [extracellular] | several | - | SLC10A1 | 19498215
Transport of Glycylleucine by the Apical Pept1 Amino Acid Transporters | H+ [extracellular] + Glycylleucine [extracellular] → H+ [cytosol] + Glycylleucine [cytosol] | several | - | SLC15A1 | 7858848, 14965252, 14977407, 10330047 Closed in the default model.
Hydrolysis of Glycylleucine | H2O + Glycylleucine → glycine + leucine | cytosol | - | DPEP1 or CNDP2 | 4074331, 964683 Closed in the default model.
Transport of Phenylpyruvate via Proton Symport | H+ [extracellular] + phenylpyruvate [extracellular] ⇌ H+ [cytosol] + phenylpyruvate [cytosol] | several | - | SLC16A7 or SLC16A3 or SLC16A1 | 4418160
Transport of Phenylpyruvate via Proton Symport, Mitochondrial | H+ [mitochondria] + phenylpyruvate [mitochondria] ⇌ H+ [cytosol] + phenylpyruvate [cytosol] | several | - | MPC1 and MPC2 | 22883228, 25748677
Transport 3-Methoxy-4-Hydroxymandelate, Extracellular | vanillylmandelate [cytosol] → vanillylmandelate [extracellular] | several | - | - | 15317907
Transport of Glyoxylate, Extracellular | glyoxalate [cytosol] → glyoxalate [extracellular] | several | - | - | 17055076, 23966945
2-Methylbutyrylglycine Transport, Mitochondrial | 2-methylbutyrylglycine [mitochondria] → 2-methylbutyrylglycine [cytosol] | several | - | - | - Closed in the default model.
3-Methyl-Crotonyl-Glycine Transport, Mitochondrial | 3-methylcrotonoylglycine [mitochondria] → 3-methylcrotonoylglycine [cytosol] | several | - | - | - Closed in the default model.
Isovalerylglycine Transport, Mitochondrial | isovalerylglycine [mitochondria] → isovalerylglycine [cytosol] | several | - | - | -
Transport of N-Acetyl-Tyrosine into Cytosol | N-Acetyl-Tyrosine [mitochondria] → N-Acetyl-Tyrosine [cytosol] | several | - | - | 7705801, 2507878, 11005799 Closed in the default model.
Secretion of N-Acetyl-Tyrosine | N-Acetyl-Tyrosine [cytosol] → N-Acetyl-Tyrosine [extracellular] | several | - | - | 7705801, 2507878, 11005799 Closed in the default model.
Transport of Succinylacetone | Succinylacetone [cytosol] → Succinylacetone [extracellular] | several | - | - | -
Transport of Acetyl-Vanilalanine | N-Acetylvanilalanine [mitochondria] → N-Acetylvanilalanine [cytosol] | several | - | - | - Closed in the default model.
Secretion of Acetyl-Vanilalanine | N-Acetylvanilalanine [cytosol] → N-Acetylvanilalanine [extracellular] | several | - | - | - Closed in the default model.
Secretion of Vanil-Lactate | Vanil-Lactate [cytosol] → Vanil-Lactate [extracellular] | several | - | - | - Closed in the default model.
Transport of 2-Hydroxy-3-Methyl-Valerate | 2-Hydroxy-3-Methyl-Valerate [cytosol] → 2-Hydroxy-3-Methyl-Valerate [extracellular] | several | - | - | - Closed in the default model.
Transport of 2-Hydroxy-Isovalerate | 2-Hydroxy-Isovalerate [cytosol] ⇌ 2-Hydroxy-Isovalerate [extracellular] | several | - | - | -
Transport of 2-Methyl-3-Hydroxy-Butyrate, Mitochondrial | 2-Methyl-3-Hydroxy-Butyrate [mitochondria] → 2-Methyl-3-Hydroxy-Butyrate [cytosol] | several | - | - | - Closed in the default model.
Transport of 2-Methyl-3-Hydroxy-Butyrate, Extracellular | 2-Methyl-3-Hydroxy-Butyrate [cytosol] → 2-Methyl-3-Hydroxy-Butyrate [extracellular] | several | - | - | - Closed in the default model.
Transport of 2-Methyl-3-Oxo-Valerate, Mitochondrial | 2-Methyl-3-Oxo-Valerate [mitochondria] → 2-Methyl-3-Oxo-Valerate [cytosol] | several | - | - | - Closed in the default model.
Transport of 2-Methyl-3-Hydroxy-Valerate | 2-Methyl-3-Hydroxy-Valerate [cytosol] → 2-Methyl-3-Hydroxy-Valerate [extracellular] | several | - | - | - Closed in the default model.
Transport of 3-Hydroxy-3-Methyl-Glutarate | 3-Hydroxy-3-Methyl-Glutarate [cytosol] → 3-Hydroxy-3-Methyl-Glutarate [extracellular] | several | - | - | -
Transport of 3-Methyl-Glutaconate, Mitochondrial | 3-Methyl-Glutaconate [mitochondria] → 3-Methyl-Glutaconate [cytosol] | several | - | - | - Closed in the default model.
Transport of 3-Methyl-Glutaconate, Extracellular | 3-Methyl-Glutaconate [cytosol] → 3-Methyl-Glutaconate [extracellular] | several | - | - | - Closed in the default model.
Transport of 3-Methyl-Glutarate | 3-Methyl-Glutarate [cytosol] → 3-Methyl-Glutarate [extracellular] | several | - | - | - Closed in the default model.
Transport of Propionyl-Glycine, Mitochondrial | Propionyl-Glycine [mitochondria] → Propionyl-Glycine [cytosol] | several | - | - | - Closed in the default model.
Transport of Propionyl-Glycine, Extracellular | Propionyl-Glycine [cytosol] → Propionyl-Glycine [extracellular] | several | - | - | - Closed in the default model.
Transport of Mevalonate-Lactone | Mevalonate-Lactone [cytosol] → Mevalonate-Lactone [extracellular] | several | - | - | 11522061 Closed in the default model.
Transport of Tiglylglycine, Mitochondrial | Tiglyl Glycine [mitochondria] → Tiglyl Glycine [cytosol] | several | - | - | - Closed in the default model.
Transport of Tiglylglycine, Extracellular | Tiglyl Glycine [cytosol] → Tiglyl Glycine [extracellular] | several | - | - | - Closed in the default model.
Transport of 3-Hydroxy-Glutarate, Mitochondrial | 3-Hydroxy-Glutarate [mitochondria] → 3-Hydroxy-Glutarate [cytosol] | several | - | - | 16573641, 18348873, 16111821
Transport of 3-Hydroxy-Glutarate, Extracellular | 3-Hydroxy-Glutarate [cytosol] → 3-Hydroxy-Glutarate [extracellular] | several | - | - | 16573641, 18348873, 16111821 Closed in the default model.
Transport of Glutaconate, Mitochondrial | Glutaconate [mitochondria] → Glutaconate [cytosol] | several | - | - | 15922108 Closed in the default model.
Transport of Glutaconate, Extracellular | Glutaconate [cytosol] → Glutaconate [extracellular] | several | - | - | 15922108 Closed in the default model.
Transport of 3-Hydroxy-Isovalerate, Mitochondrial | 3-Hydroxyisovaleric Acid [mitochondria] → 3-Hydroxyisovaleric Acid [cytosol] | several | - | - | 4684367, 7116632 Closed in the default model.
Transport of 3-Hydroxy-Isovalerate, Extracellular | 3-Hydroxyisovaleric Acid [cytosol] → 3-Hydroxyisovaleric Acid [extracellular] | several | - | - | 4684367, 7116632 Closed in the default model.
Transport of 3-Hydroxy-Adipate, Peroxisomal | 3-Hydroxy-Adipate [peroxisome] → 3-Hydroxy-Adipate [cytosol] | several | - | - | 2739576 Closed in the default model.
Transport of 3-Hydroxy-Adipate, Extracellular | 3-Hydroxy-Adipate [cytosol] → 3-Hydroxy-Adipate [extracellular] | several | - | - | 2739576 Closed in the default model.
Transportof 3-Hydroxy-Sebacic Acid, Peroxisomal | 3-Hydroxy-Sebacic Acid [peroxisome] → 3-Hydroxy-Sebacic Acid [cytosol] | several | - | - | 8295400, 14708889, 1444166 Closed in the default model.
Transport of 3-Hydroxy-Sebacic Acid, Extracellular | 3-Hydroxy-Sebacic Acid [cytosol] → 3-Hydroxy-Sebacic Acid [extracellular] | several | 2.3.1.1 | - | 8295400, 14708889, 1444166 Closed in the default model.
Transport of 3-Hydoxy-Suberic Acid, Peroxisomal | 3-Hydoxy-Suberic Acid [peroxisome] → 3-Hydoxy-Suberic Acid [cytosol] | several | - | - | 2001377 Closed in the default model.
Transport of 3-Hydoxy-Suberic Acid, Extracellular | 3-Hydoxy-Suberic Acid [cytosol] → 3-Hydoxy-Suberic Acid [extracellular] | several | - | - | 2001377 Closed in the default model.
Transport of 5-Hydroxy-Hexanoate, Extracellular | 5-Hydroxyhexanoic Acid [cytosol] → 5-Hydroxyhexanoic Acid [extracellular] | several | 2.6.1.2 | - | 8371066 Closed in the default model.
Transport of 7-Hydroxy-Octanoate, Extracellular | 7-Hydroxy-Octanoate [cytosol] → 7-Hydroxy-Octanoate [extracellular] | several | - | - | 8799296, 2094705 Closed in the default model.
Transport of Ethylmalonic Acid | Ethylmalonic Acid [cytosol] → Ethylmalonic Acid [extracellular] | several | - | - | 500826, 8283379, 22133302, 8725270 Closed in the default model.
Transport of Hexanoyl-Glycine | Hexanoyl-Glycine [cytosol] → Hexanoyl-Glycine [extracellular] | several | - | - | 500826, 8283379, 22133302, 8725270 Closed in the default model.
Transport of Methyl-Succinate | Methyl-Succinate [cytosol] → Methyl-Succinate [extracellular] | several | - | - | 8799296, 2094705 Closed in the default model.
Transport of Suberyl-Glycine | Suberyl-Glycine [cytosol] → Suberyl-Glycine [extracellular] | several | - | - | 2775902, 947635 Closed in the default model.
Transport of 4-Hydroxy-Butyrate, Mitochondrial | 4-Hydroxy-Butyrate [mitochondria] → 4-Hydroxy-Butyrate [cytosol] | several | - | - | 9553943, 3126356
Transport of 4-Hydroxy-Butyrate, Extracellular | 4-Hydroxy-Butyrate [cytosol] → 4-Hydroxy-Butyrate [extracellular] | several | - | - | 9553943, 3126356
1-Alkyl 2-Acylglycerol 3-Phosphocholine Transport | 1-alkyl-2-lysoglycerol-3-phosphocholine [cytosol] + ATP [cytosol] + H2O [cytosol] → 1-alkyl-2-lysoglycerol-3-phosphocholine [extracellular] + ADP [cytosol] + H+ [cytosol] + Pi [cytosol] | several | 3.6.3.44, 3.6.3.1 | ABCB4 or ATP8B1 or ATP8B2 or ABCA1 or ATP10A | 9070263, 11355874, 25947375 Closed in the default model.
Transport of 1-Alkyl 2-Acteylglycerol 3-Phosphocholine | 2-acetyl-1-alkyl-sn-glycero-3-phosphocholine [cytosol] + ATP [cytosol] + H2O [cytosol] → 2-acetyl-1-alkyl-sn-glycero-3-phosphocholine [extracellular] + ADP [cytosol] + H+ [cytosol] + Pi [cytosol] | several | 3.6.3.44, 3.6.3.1 | ABCB4 or ATP8B1 or ATP8B2 or ABCA1 or ATP10A | 9070263, 11355874, 25947375 Closed in the default model.
Transport of Sphingomyeline | SM pool [cytosol] → SM pool [extracellular] | several | - | - | - Closed in the default model.
Extracellular Transport of Digalactosylceramidesulfate, Active Transport | ATP [cytosol] + digalactosylceramidesulfate [cytosol] + H2O [cytosol] → ADP [cytosol] + digalactosylceramidesulfate [extracellular] + H+ [cytosol] + Pi [cytosol] | several | 3.6.3.44 | ABCB1 or ABCC1 | -
Extracellular Transport of Sphingomyeline, Active Transport | ATP [cytosol] + H2O [cytosol] + SM pool [cytosol] → ADP [cytosol] + H+ [cytosol] + Pi [cytosol] + SM pool [extracellular] | several | 3.6.3.44 | ABCB1 or ABCC1 | -
Transport of 2-Hydroxy-Glutarate, Extracellular | 2-Hydroxy-Glutarate [cytosol] → 2-Hydroxy-Glutarate [extracellular] | several | - | - | 16573641 Closed in the default model.
Transport of Glutarate, Extracellular | Glutarate [cytosol] → Glutarate [extracellular] | several | - | - | - Closed in the default model.
Transport of 7Z, 10Z-Hexadecadienoic Acid into Cytosol | 7Z,10Z-Hexadecadienoic Acid [mitochondria] + H+ [inner mitochondria] → H+ [mitochondria] + 7Z,10Z-Hexadecadienoic Acid [cytosol] | several | - | UCP1 | 20388489, 18628202, 11446442, 10428973
Transport of 7Z, 10Z-Hexadecadienoic Acid into Extracellular Space | ATP [cytosol] + H2O [cytosol] + 7Z,10Z-Hexadecadienoic Acid [cytosol] → ADP [cytosol] + H+ [cytosol] + Pi [cytosol] + 7Z,10Z-Hexadecadienoic Acid [extracellular] | several | - | - | 24653705, 9831619, 5555776, 23104810
Transport of 7, 10, 13-Hexadecatrienoic Acid into Cytosol | (Z,Z,Z)-7,10,13-Hexadecatrienoic Acid [mitochondria] + H+ [inner mitochondria] → H+ [mitochondria] + (Z,Z,Z)-7,10,13-Hexadecatrienoic Acid [cytosol] | several | - | UCP1 | 20388489, 18628202, 11446442, 10428973
Transport of 7, 10, 13-Hexadecatrienoic Acid into Extracellular Space | ATP [cytosol] + H2O [cytosol] + (Z,Z,Z)-7,10,13-Hexadecatrienoic Acid [cytosol] → ADP [cytosol] + H+ [cytosol] + Pi [cytosol] + (Z,Z,Z)-7,10,13-Hexadecatrienoic Acid [extracellular] | several | - | - | 24653705, 9831619, 5555776, 23104810
Transport of Trans-Delta-2-Heptadecanoic Acid, Mitochondrial | Trans-Delta-2-Heptadecanoic Acid [mitochondria] + H+ [inner mitochondria] → H+ [mitochondria] + Trans-Delta-2-Heptadecanoic Acid [cytosol] | several | - | UCP1 | 20388489, 18628202, 11446442, 10428973
Transport of Trans-Delta-2-Heptadecanoic Acid, Extracellular | ATP [cytosol] + H2O [cytosol] + Trans-Delta-2-Heptadecanoic Acid [cytosol] → ADP [cytosol] + H+ [cytosol] + Pi [cytosol] + Trans-Delta-2-Heptadecanoic Acid [extracellular] | several | - | - | 24653705, 9831619, 5555776, 23104810
Transport of Trans, Cis, Cis-2, 11, 14-Eicosatrienoic Acid | ATP [cytosol] + H2O [cytosol] + Trans,Cis,Cis-2,11,14-Eicosatrienoic Acid [cytosol] → ADP [cytosol] + H+ [cytosol] + Pi [cytosol] + Trans,Cis,Cis-2,11,14-Eicosatrienoic Acid [extracellular] | several | - | - | - Closed in the default model.
Transport of 5, 8, 11, 14, 17-Eicosapentenoic Acid, Mitochondrial | 5,8,11,14,17-Eicosapentenoic Acid [mitochondria] + H+ [inner mitochondria] → H+ [mitochondria] + 5,8,11,14,17-Eicosapentenoic Acid [cytosol] | several | - | UCP1 | 20388489, 18628202, 11446442, 10428973
Transport of 5, 8, 11, 14, 17-Eicosapentenoic Acid, Extracellular Space | ATP [cytosol] + H2O [cytosol] + 5,8,11,14,17-Eicosapentenoic Acid [cytosol] → ADP [cytosol] + H+ [cytosol] + Pi [cytosol] + 5,8,11,14,17-Eicosapentenoic Acid [extracellular] | several | - | - | 24653705, 9831619, 5555776, 23104810
Transport of Androst-4-Ene-3, 17-Dione, Extracellular | 4-androstene-3,17-dione [cytosol] + ATP [cytosol] + H2O [cytosol] → ADP [cytosol] + H+ [cytosol] + Pi [cytosol] + 4-androstene-3,17-dione [extracellular] | several | - | ABCB1 | 15290871
Transport of 5Alpha-Androstane-3Alpha, 17Beta-Diol, Extracellular | 5alpha-androstane-3alpha,17beta-diol [cytosol] + ATP [cytosol] + H2O [cytosol] → ADP [cytosol] + H+ [cytosol] + Pi [cytosol] + 5alpha-androstane-3alpha,17beta-diol [extracellular] | several | - | ABCB1 | 15290871
Transport of 2-Hydroxyestradiol-17Beta, Extracellular | 2-hydroxyestradiol-17beta [cytosol] + ATP [cytosol] + H2O [cytosol] → ADP [cytosol] + H+ [cytosol] + Pi [cytosol] + 2-hydroxyestradiol-17beta [extracellular] | several | - | ABCB1 | 15290871
Transport of 2-Methoxyestrone, Extracellular | 2-methoxyestrone [cytosol] + ATP [cytosol] + H2O [cytosol] → ADP [cytosol] + H+ [cytosol] + Pi [cytosol] + 2-methoxyestrone [extracellular] | several | - | ABCB1 | 15290871
Transport of 2-Methoxyestradiol-17Beta, Extracellular | 2-methoxyestradiol-17beta [cytosol] + ATP [cytosol] + H2O [cytosol] → ADP [cytosol] + H+ [cytosol] + Pi [cytosol] + 2-methoxyestradiol-17beta [extracellular] | several | - | ABCB1 | 15290871
Transport of 21-Hydroxyallopregnanolone, Extracellular | 21-hydroxyallopregnanolone [cytosol] + ATP [cytosol] + H2O [cytosol] → ADP [cytosol] + H+ [cytosol] + Pi [cytosol] + 21-hydroxyallopregnanolone [extracellular] | several | - | ABCB1 | 15290871
Transport of 11-Deoxycortisol, Extracellular | 11-deoxycortisol [cytosol] + ATP [cytosol] + H2O [cytosol] → ADP [cytosol] + H+ [cytosol] + Pi [cytosol] + 11-deoxycortisol [extracellular] | several | - | ABCB1 | 15290871
Transport of 11-Deoxycorticosterone, Extracellular | 11-deoxycorticosterone [cytosol] + ATP [cytosol] + H2O [cytosol] → ADP [cytosol] + H+ [cytosol] + Pi [cytosol] + 11-deoxycorticosterone [extracellular] | several | - | ABCB1 | 15290871
Transport of Pregnenolone, Extracellular | ATP [cytosol] + H2O [cytosol] + pregnenolone [cytosol] → ADP [cytosol] + H+ [cytosol] + Pi [cytosol] + pregnenolone [extracellular] | several | - | ABCB1 | 15290871
Transport of Allopregnanolone, Extracellular | allopregnanolone [cytosol] + ATP [cytosol] + H2O [cytosol] → ADP [cytosol] + H+ [cytosol] + Pi [cytosol] + allopregnanolone [extracellular] | several | - | ABCB1 | 15290871
Transport of 17Alpha-Hydroxyprogesterone, Extracellular | 17alpha-hydroxyprogesterone [cytosol] + ATP [cytosol] + H2O [cytosol] → ADP [cytosol] + H+ [cytosol] + Pi [cytosol] + 17alpha-hydroxyprogesterone [extracellular] | several | - | ABCB1 | 15290871
Transport of 17Alpha-Hydroxypregnenolone, Extracellular | 17alpha-hydroxypregnenolone [cytosol] + ATP [cytosol] + H2O [cytosol] → ADP [cytosol] + H+ [cytosol] + Pi [cytosol] + 17alpha-hydroxypregnenolone [extracellular] | several | - | ABCB1 | 15290871
Transport of 5Alpha-Pregnane-3, 20-Dione, Extracellular | 5alpha-pregnane-3,20-dione [cytosol] + ATP [cytosol] + H2O [cytosol] → ADP [cytosol] + H+ [cytosol] + Pi [cytosol] + 5alpha-pregnane-3,20-dione [extracellular] | several | - | ABCB1 | 15290871
Transport of Pregnenolone Sulfate, Extracellular | ATP [cytosol] + H2O [cytosol] + pregnenolone sulfate [cytosol] → ADP [cytosol] + H+ [cytosol] + Pi [cytosol] + pregnenolone sulfate [extracellular] | several | - | ABCB1 | 15290871
Transport of 17Alpha-Hydroxypregnenolone Sulfate, Extracellular | 17alpha-hydroxypregnenolone sulfate [cytosol] + ATP [cytosol] + H2O [cytosol] → ADP [cytosol] + H+ [cytosol] + Pi [cytosol] + 17alpha-hydroxypregnenolone sulfate [extracellular] | several | - | ABCB1 | 15290871
Transport (ATP-Dependent) into Extracellular Space | 4-hydroxy-2-nonenal [cytosol] + ATP [cytosol] + H2O [cytosol] → ADP [cytosol] + H+ [cytosol] + Pi [cytosol] + 4-hydroxy-2-nonenal [extracellular] | several | 3.6.3.44 | ABCC1 | 17121932
Transport by Glut-5 Transporter into Extracellular Space | D-glucarate [extracellular] → D-glucarate [cytosol] | several | - | SLC2A5 | 23084044 Closed in the default model.
2-Hydroxyphenylacetate Proton Symport, Cytosol | 2-hydroxyphenylacetate [cytosol] + H+ [cytosol] ⇌ H+ [extracellular] + 2-hydroxyphenylacetate [extracellular] | several | 3.6.3.44 | SLC16A1 | 15686408
N (8)-Acetylspermidinium Transport, Cytosol | N8-acetylspermidine [cytosol] ⇌ N8-acetylspermidine [extracellular] | several | - | SLC22A1 | 23851697
Facilitated Diffusion Through Uniport Oct1 into Extracellular Space | N-methylhistamine [cytosol] → N-methylhistamine [extracellular] | several | 3.6.3.44 | SLC22A3 | 12883891, 16648665 Closed in the default model.
Facilitated Diffusion Through Uniport Oct2 into Extracellular Space | N-methylsalsolinol [cytosol] → N-methylsalsolinol [extracellular] | several | - | SLC22A2 | 17460754 Closed in the default model.
Facilitated Diffusion Through Uniport Oct2 into Extracellular Space | salsolinol [cytosol] ⇌ salsolinol [extracellular] | several | 3.6.3.44 | SLC22A2 | 17460754
Transport by Monocarboxylate Transporter-2 into Extracellular Space | H+ [extracellular] + 2-oxobutyrate [extracellular] ⇌ 2-oxobutyrate [cytosol] + H+ [cytosol] | several | - | SLC16A7 | 9786900, 17502341
MAR05348 | 2-oxobutyrate [cytosol] + H+ [cytosol] → 2-oxobutyrate [mitochondria] + H+ [mitochondria] | several | - | SLC16A8 or SLC16A6 or SLC16A7 or SLC16A3 or SLC16A1 or SLC16A4 or SLC16A5 | 12107270, 12739169, 12829793, 17245649, 18375207, 8476015, 8557697, 9786900
MAR05349 | 2-oxobutyrate [mitochondria] + H+ [inner mitochondria] → 2-oxobutyrate [cytosol] + H+ [mitochondria] | several | - | SLC16A8 or SLC16A6 or SLC16A7 or SLC16A3 or SLC16A1 or SLC16A4 or SLC16A5 | 17603022, 6240978, 7876265 Closed in the default model.
Transport by ABCg2 into Extracellular Space | ATP [cytosol] + H2O [cytosol] + protoporphyrin [cytosol] → ADP [cytosol] + H+ [cytosol] + Pi [cytosol] + protoporphyrin [extracellular] | several | 3.6.3.44 | ABCG2 | 20705604
Tyraminium Proton Symport, Cytosol | H+ [cytosol] + tyramine [cytosol] ⇌ H+ [extracellular] + tyramine [extracellular] | several | 3.6.3.44 | SLC29A4 | 16099839
Tryptaminium Transport, Cytosol | H+ [cytosol] + tryptamine [cytosol] → H+ [extracellular] + tryptamine [extracellular] | several | - | SLC29A4 | 16099839, 22396231 Closed in the default model.
Transport by Pmat Transporter into Extracellular Space | H+ [cytosol] + N-methylsalsolinol [cytosol] → H+ [extracellular] + N-methylsalsolinol [extracellular] | several | 3.6.3.44 | SLC29A4 | 26376205 Closed in the default model.
Transport in via Sodium Symport into Extracellular Space | Na+ [extracellular] + selenomethionine [extracellular] → Na+ [cytosol] + selenomethionine [cytosol] | several | - | (CLTRN and SLC6A19) or (ACE2 and SLC6A19) or SLC38A1 or SLC38A2 or SLC22A5 or SLC6A14 | 2723818 Closed in the default model.
Assumed Passive Diffusion into Extracellular Space | selenomethionine [extracellular] ⇌ selenomethionine [cytosol] | several | - | - | -
Transport (ATP-Dependent) into Extracellular Space | 5(S)-HEPE [cytosol] + ATP [cytosol] + H2O [cytosol] → ADP [cytosol] + H+ [cytosol] + Pi [cytosol] + 5(S)-HEPE [extracellular] | several | - | ABCC1 or ABCC4 | 18353444, 23945567
Transport (ATP-Dependent) into Extracellular Space | 5,15-DiHETE [cytosol] + ATP [cytosol] + H2O [cytosol] → ADP [cytosol] + H+ [cytosol] + Pi [cytosol] + 5,15-DiHETE [extracellular] | several | 3.6.3.44 | ABCC1 or ABCC4 | 18353444, 23945567
Transport (ATP-Dependent) into Extracellular Space | 15-deoxy-prostaglandin J2 [cytosol] + ATP [cytosol] + H2O [cytosol] → ADP [cytosol] + H+ [cytosol] + Pi [cytosol] + 15-deoxy-prostaglandin J2 [extracellular] | several | - | ABCC1 or ABCC4 | 12835412, 18353444 Closed in the default model.